A KEGG organism pathway
Organism: Ligilactobacillus ruminis (Prokaryotes > Bacteria > Bacilli > Ligilactobacillus) (part 1 of 4)
Genes are placed on KEGG's reference pathway by orthology. The organism may not use every step.

Reaction sequence 1:
1) Acetyl-[acyl-carrier protein] + Malonyl-[acyl-carrier protein] <=> Acetoacetyl-[acp]. Acetyl-[acyl-carrier protein] + Malonyl-[acyl-carrier protein] <=> Acetoacetyl-[acp] + CO2 + Acyl-carrier protein (R04355, EC 2.3.1.179). Catalysed by 3-oxoacyl-[acyl-carrier-protein] synthase II: fabB (LRC_14110).
2) Acetoacetyl-[acp] <=> (3R)-3-Hydroxybutanoyl-[acyl-carrier protein]. (3R)-3-Hydroxybutanoyl-[acyl-carrier protein] + NADP+ <=> Acetoacetyl-[acp] + NADPH + H+ (R04533, EC 1.1.1.100). Catalysed by 3-oxoacyl-[acyl-carrier protein] reductase: LRC_01610, LRC_07830, fabG (LRC_14120).
3) (3R)-3-Hydroxybutanoyl-[acyl-carrier protein] <=> But-2-enoyl-[acyl-carrier protein]. (3R)-3-Hydroxybutanoyl-[acyl-carrier protein] <=> But-2-enoyl-[acyl-carrier protein] + H2O (R04428, EC 4.2.1.59). Catalysed by 3-hydroxyacyl-[acyl-carrier-protein] dehydratase: fabZ (LRC_14090), fabA (LRC_14180).
4) But-2-enoyl-[acyl-carrier protein] <=> Butyryl-[acp]. Butyryl-[acp] + NAD+ <=> But-2-enoyl-[acyl-carrier protein] + NADH + H+ (R04429, EC 1.3.1.9). Catalysed by enoyl-[acyl-carrier protein] reductase I: fabI (LRC_14050). Alternatively: Butyryl-[acp] + NADP+ <=> But-2-enoyl-[acyl-carrier protein] + NADPH + H+ (R04430, EC 1.3.1.10). Catalysed by enoyl-[acyl-carrier protein] reductase I: fabI.
5) Butyryl-[acp] + Malonyl-[acyl-carrier protein] <=> 3-Oxohexanoyl-[acp]. Butyryl-[acp] + Malonyl-[acyl-carrier protein] <=> 3-Oxohexanoyl-[acp] + CO2 + Acyl-carrier protein (R04952, EC 2.3.1.179). Catalysed by 3-oxoacyl-[acyl-carrier-protein] synthase II: fabB.
6) 3-Oxohexanoyl-[acp] <=> (3R)-3-Hydroxyhexanoyl-[acyl-carrier protein]. (3R)-3-Hydroxyhexanoyl-[acyl-carrier protein] + NADP+ <=> 3-Oxohexanoyl-[acp] + NADPH + H+ (R04953, EC 1.1.1.100). Catalysed by 3-oxoacyl-[acyl-carrier protein] reductase: LRC_01610, LRC_07830, fabG.
7) (3R)-3-Hydroxyhexanoyl-[acyl-carrier protein] <=> trans-Hex-2-enoyl-[acp]. (3R)-3-Hydroxyhexanoyl-[acyl-carrier protein] <=> trans-Hex-2-enoyl-[acp] + H2O (R04954, EC 4.2.1.59). Catalysed by 3-hydroxyacyl-[acyl-carrier-protein] dehydratase: fabZ, fabA.
8) trans-Hex-2-enoyl-[acp] <=> Hexanoyl-[acp]. Hexanoyl-[acp] + NAD+ <=> trans-Hex-2-enoyl-[acp] + NADH + H+ (R04955, EC 1.3.1.9). Catalysed by enoyl-[acyl-carrier protein] reductase I: fabI. Alternatively: Hexanoyl-[acp] + NADP+ <=> trans-Hex-2-enoyl-[acp] + NADPH + H+ (R04956, EC 1.3.1.10). Catalysed by enoyl-[acyl-carrier protein] reductase I: fabI.
9) Hexanoyl-[acp] + Malonyl-[acyl-carrier protein] <=> 3-Oxooctanoyl-[acp]. Hexanoyl-[acp] + Malonyl-[acyl-carrier protein] <=> 3-Oxooctanoyl-[acp] + CO2 + Acyl-carrier protein (R04957, EC 2.3.1.179). Catalysed by 3-oxoacyl-[acyl-carrier-protein] synthase II: fabB.
10) 3-Oxooctanoyl-[acp] <=> (3R)-3-Hydroxyoctanoyl-[acyl-carrier protein]. (3R)-3-Hydroxyoctanoyl-[acyl-carrier protein] + NADP+ <=> 3-Oxooctanoyl-[acp] + NADPH + H+ (R04536, EC 1.1.1.100). Catalysed by 3-oxoacyl-[acyl-carrier protein] reductase: LRC_01610, LRC_07830, fabG.
11) (3R)-3-Hydroxyoctanoyl-[acyl-carrier protein] <=> trans-Oct-2-enoyl-[acp]. (3R)-3-Hydroxyoctanoyl-[acyl-carrier protein] <=> trans-Oct-2-enoyl-[acp] + H2O (R04537, EC 4.2.1.59). Catalysed by 3-hydroxyacyl-[acyl-carrier-protein] dehydratase: fabZ, fabA.
12) trans-Oct-2-enoyl-[acp] <=> Octanoyl-[acp]. Octanoyl-[acp] + NAD+ <=> trans-Oct-2-enoyl-[acp] + NADH + H+ (R04958, EC 1.3.1.9). Catalysed by enoyl-[acyl-carrier protein] reductase I: fabI. Alternatively: Octanoyl-[acp] + NADP+ <=> trans-Oct-2-enoyl-[acp] + NADPH + H+ (R04959, EC 1.3.1.10). Catalysed by enoyl-[acyl-carrier protein] reductase I: fabI.
13) Octanoyl-[acp] + Malonyl-[acyl-carrier protein] <=> 3-Oxodecanoyl-[acp]. Octanoyl-[acp] + Malonyl-[acyl-carrier protein] <=> 3-Oxodecanoyl-[acp] + CO2 + Acyl-carrier protein (R04960, EC 2.3.1.179). Catalysed by 3-oxoacyl-[acyl-carrier-protein] synthase II: fabB.
14) 3-Oxodecanoyl-[acp] <=> (3R)-3-Hydroxydecanoyl-[acyl-carrier protein]. (3R)-3-Hydroxydecanoyl-[acyl-carrier protein] + NADP+ <=> 3-Oxodecanoyl-[acp] + NADPH (R04534, EC 1.1.1.100). Catalysed by 3-oxoacyl-[acyl-carrier protein] reductase: LRC_01610, LRC_07830, fabG.
15) (3R)-3-Hydroxydecanoyl-[acyl-carrier protein] <=> trans-Dec-2-enoyl-[acp]. (3R)-3-Hydroxydecanoyl-[acyl-carrier protein] <=> trans-Dec-2-enoyl-[acp] + H2O (R04535, EC 4.2.1.59). Catalysed by 3-hydroxyacyl-[acyl-carrier-protein] dehydratase: fabZ, fabA.
16) trans-Dec-2-enoyl-[acp] <=> Decanoyl-[acp]. Decanoyl-[acp] + NAD+ <=> trans-Dec-2-enoyl-[acp] + NADH + H+ (R04961, EC 1.3.1.9). Catalysed by enoyl-[acyl-carrier protein] reductase I: fabI. Alternatively: Decanoyl-[acp] + NADP+ <=> trans-Dec-2-enoyl-[acp] + NADPH + H+ (R04962, EC 1.3.1.10). Catalysed by enoyl-[acyl-carrier protein] reductase I: fabI.
17) Decanoyl-[acp] + Malonyl-[acyl-carrier protein] <=> 3-Oxododecanoyl-[acp]. Decanoyl-[acp] + Malonyl-[acyl-carrier protein] <=> 3-Oxododecanoyl-[acp] + CO2 + Acyl-carrier protein (R04963, EC 2.3.1.179). Catalysed by 3-oxoacyl-[acyl-carrier-protein] synthase II: fabB.
18) 3-Oxododecanoyl-[acp] <=> (3R)-3-Hydroxydodecanoyl-[acyl-carrier protein]. (3R)-3-Hydroxydodecanoyl-[acyl-carrier protein] + NADP+ <=> 3-Oxododecanoyl-[acp] + NADPH + H+ (R04964, EC 1.1.1.100). Catalysed by 3-oxoacyl-[acyl-carrier protein] reductase: LRC_01610, LRC_07830, fabG.
19) (3R)-3-Hydroxydodecanoyl-[acyl-carrier protein] <=> trans-Dodec-2-enoyl-[acp]. (3R)-3-Hydroxydodecanoyl-[acyl-carrier protein] <=> trans-Dodec-2-enoyl-[acp] + H2O (R04965, EC 4.2.1.59). Catalysed by 3-hydroxyacyl-[acyl-carrier-protein] dehydratase: fabZ, fabA.
20) trans-Dodec-2-enoyl-[acp] <=> Dodecanoyl-[acyl-carrier protein]. Dodecanoyl-[acyl-carrier protein] + NAD+ <=> trans-Dodec-2-enoyl-[acp] + NADH + H+ (R04724, EC 1.3.1.9). Catalysed by enoyl-[acyl-carrier protein] reductase I: fabI. Alternatively: Dodecanoyl-[acyl-carrier protein] + NADP+ <=> trans-Dodec-2-enoyl-[acp] + NADPH + H+ (R04725, EC 1.3.1.10). Catalysed by enoyl-[acyl-carrier protein] reductase I: fabI.
21) Dodecanoyl-[acyl-carrier protein] + Malonyl-[acyl-carrier protein] <=> 3-Oxotetradecanoyl-[acp]. Dodecanoyl-[acyl-carrier protein] + Malonyl-[acyl-carrier protein] <=> 3-Oxotetradecanoyl-[acp] + CO2 + Acyl-carrier protein (R04726, EC 2.3.1.179). Catalysed by 3-oxoacyl-[acyl-carrier-protein] synthase II: fabB.
22) 3-Oxotetradecanoyl-[acp] <=> (3R)-3-Hydroxytetradecanoyl-[acyl-carrier protein]. (3R)-3-Hydroxytetradecanoyl-[acyl-carrier protein] + NADP+ <=> 3-Oxotetradecanoyl-[acp] + NADPH + H+ (R04566, EC 1.1.1.100). Catalysed by 3-oxoacyl-[acyl-carrier protein] reductase: LRC_01610, LRC_07830, fabG.
23) (3R)-3-Hydroxytetradecanoyl-[acyl-carrier protein] <=> trans-Tetradec-2-enoyl-[acp]. (3R)-3-Hydroxytetradecanoyl-[acyl-carrier protein] <=> trans-Tetradec-2-enoyl-[acp] + H2O (R04568, EC 4.2.1.59). Catalysed by 3-hydroxyacyl-[acyl-carrier-protein] dehydratase: fabZ, fabA.
24) trans-Tetradec-2-enoyl-[acp] <=> Tetradecanoyl-[acp]. Tetradecanoyl-[acp] + NAD+ <=> trans-Tetradec-2-enoyl-[acp] + NADH + H+ (R04966, EC 1.3.1.9). Catalysed by enoyl-[acyl-carrier protein] reductase I: fabI. Alternatively: Tetradecanoyl-[acp] + NADP+ <=> trans-Tetradec-2-enoyl-[acp] + NADPH + H+ (R04967, EC 1.3.1.10). Catalysed by enoyl-[acyl-carrier protein] reductase I: fabI.
25) Tetradecanoyl-[acp] + Malonyl-[acyl-carrier protein] <=> 3-Oxohexadecanoyl-[acp]. Tetradecanoyl-[acp] + Malonyl-[acyl-carrier protein] <=> 3-Oxohexadecanoyl-[acp] + CO2 + Acyl-carrier protein (R04968, EC 2.3.1.179). Catalysed by 3-oxoacyl-[acyl-carrier-protein] synthase II: fabB.
26) 3-Oxohexadecanoyl-[acp] <=> (3R)-3-Hydroxypalmitoyl-[acyl-carrier protein]. (3R)-3-Hydroxypalmitoyl-[acyl-carrier protein] + NADP+ <=> 3-Oxohexadecanoyl-[acp] + NADPH + H+ (R04543, EC 1.1.1.100). Catalysed by 3-oxoacyl-[acyl-carrier protein] reductase: LRC_01610, LRC_07830, fabG.
27) (3R)-3-Hydroxypalmitoyl-[acyl-carrier protein] <=> trans-Hexadec-2-enoyl-[acp]. (3R)-3-Hydroxypalmitoyl-[acyl-carrier protein] <=> trans-Hexadec-2-enoyl-[acp] + H2O (R04544, EC 4.2.1.59). Catalysed by 3-hydroxyacyl-[acyl-carrier-protein] dehydratase: fabZ, fabA.
28) trans-Hexadec-2-enoyl-[acp] <=> Hexadecanoyl-[acp]. Hexadecanoyl-[acp] + NAD+ <=> trans-Hexadec-2-enoyl-[acp] + NADH + H+ (R04969, EC 1.3.1.9). Catalysed by enoyl-[acyl-carrier protein] reductase I: fabI. Alternatively: Hexadecanoyl-[acp] + NADP+ <=> trans-Hexadec-2-enoyl-[acp] + NADPH + H+ (R04970, EC 1.3.1.10). Catalysed by enoyl-[acyl-carrier protein] reductase I: fabI.

Reaction sequence 2:
1) 5-Phospho-alpha-D-ribose 1-diphosphate + L-Glutamine <=> 5-Phosphoribosylamine. 5-Phosphoribosylamine + Diphosphate + L-Glutamate <=> L-Glutamine + 5-Phospho-alpha-D-ribose 1-diphosphate + H2O (R01072, EC 2.4.2.14). Catalysed by amidophosphoribosyltransferase: purF (LRC_11300).
2) 5-Phosphoribosylamine <=> 5'-Phosphoribosylglycinamide. ATP + 5-Phosphoribosylamine + Glycine <=> ADP + Orthophosphate + 5'-Phosphoribosylglycinamide (R04144, EC 6.3.4.13). Catalysed by phosphoribosylamine---glycine ligase: purD (LRC_11260).
3) 5'-Phosphoribosylglycinamide <=> 5'-Phosphoribosyl-N-formylglycinamide. 10-Formyltetrahydrofolate + 5'-Phosphoribosylglycinamide <=> Tetrahydrofolate + 5'-Phosphoribosyl-N-formylglycinamide (R04325, EC 2.1.2.2). Catalysed by phosphoribosylglycinamide formyltransferase 1: purN (LRC_11280).
4) 5'-Phosphoribosyl-N-formylglycinamide <=> 2-(Formamido)-N1-(5'-phosphoribosyl)acetamidine. ATP + 5'-Phosphoribosyl-N-formylglycinamide + L-Glutamine + H2O <=> ADP + Orthophosphate + 2-(Formamido)-N1-(5'-phosphoribosyl)acetamidine + L-Glutamate (R04463, EC 6.3.5.3). Catalysed by phosphoribosylformylglycinamidine synthase subunit PurS: purS (LRC_11330); phosphoribosylformylglycinamidine synthase subunit PurQ / glutaminase: purQ (LRC_11320); phosphoribosylformylglycinamidine synthase subunit PurL: purL (LRC_11310).
5) 2-(Formamido)-N1-(5'-phosphoribosyl)acetamidine <=> Aminoimidazole ribotide. ATP + 2-(Formamido)-N1-(5'-phosphoribosyl)acetamidine <=> ADP + Orthophosphate + Aminoimidazole ribotide (R04208, EC 6.3.3.1). Catalysed by phosphoribosylformylglycinamidine cyclo-ligase: purM (LRC_11290).
6) Aminoimidazole ribotide <=> 5-Carboxyamino-1-(5-phospho-D-ribosyl)imidazole. ATP + Aminoimidazole ribotide + HCO3- <=> ADP + Orthophosphate + 5-Carboxyamino-1-(5-phospho-D-ribosyl)imidazole (R07404, EC 6.3.4.18). Catalysed by 5-(carboxyamino)imidazole ribonucleotide synthase: purK (LRC_05000), purK (LRC_11380).
7) 5-Carboxyamino-1-(5-phospho-D-ribosyl)imidazole <=> 1-(5-Phospho-D-ribosyl)-5-amino-4-imidazolecarboxylate (R07405, EC 5.4.99.18). Catalysed by 5-(carboxyamino)imidazole ribonucleotide mutase: purE (LRC_11390).
8) 1-(5-Phospho-D-ribosyl)-5-amino-4-imidazolecarboxylate <=> 1-(5'-Phosphoribosyl)-5-amino-4-(N-succinocarboxamide)-imidazole. ATP + 1-(5-Phospho-D-ribosyl)-5-amino-4-imidazolecarboxylate + L-Aspartate <=> ADP + Orthophosphate + 1-(5'-Phosphoribosyl)-5-amino-4-(N-succinocarboxamide)-imidazole (R04591, EC 6.3.2.6). Catalysed by phosphoribosylaminoimidazole-succinocarboxamide synthase: purC (LRC_11340).
9) 1-(5'-Phosphoribosyl)-5-amino-4-(N-succinocarboxamide)-imidazole <=> 1-(5'-Phosphoribosyl)-5-amino-4-imidazolecarboxamide. 1-(5'-Phosphoribosyl)-5-amino-4-(N-succinocarboxamide)-imidazole <=> Fumarate + 1-(5'-Phosphoribosyl)-5-amino-4-imidazolecarboxamide (R04559, EC 4.3.2.2). Catalysed by adenylosuccinate lyase: purB (LRC_11370).
10) 1-(5'-Phosphoribosyl)-5-amino-4-imidazolecarboxamide <=> 1-(5'-Phosphoribosyl)-5-formamido-4-imidazolecarboxamide. 10-Formyltetrahydrofolate + 1-(5'-Phosphoribosyl)-5-amino-4-imidazolecarboxamide <=> Tetrahydrofolate + 1-(5'-Phosphoribosyl)-5-formamido-4-imidazolecarboxamide (R04560, EC 2.1.2.3). Catalysed by phosphoribosylaminoimidazolecarboxamide formyltransferase / IMP cyclohydrolase: purH (LRC_11270).
11) 1-(5'-Phosphoribosyl)-5-formamido-4-imidazolecarboxamide <=> IMP. IMP + H2O <=> 1-(5'-Phosphoribosyl)-5-formamido-4-imidazolecarboxamide (R01127, EC 3.5.4.10). Catalysed by phosphoribosylaminoimidazolecarboxamide formyltransferase / IMP cyclohydrolase: purH.

Reaction sequence 3:
1) 5-Phospho-alpha-D-ribose 1-diphosphate <=> 1-(5-Phospho-D-ribosyl)-ATP. 1-(5-Phospho-D-ribosyl)-ATP + Diphosphate <=> ATP + 5-Phospho-alpha-D-ribose 1-diphosphate (R01071, EC 2.4.2.17). Catalysed by ATP phosphoribosyltransferase: hisG (LRC_06610); ATP phosphoribosyltransferase regulatory subunit: hisS (LRC_06600).
2) 1-(5-Phospho-D-ribosyl)-ATP <=> Phosphoribosyl-AMP. 1-(5-Phospho-D-ribosyl)-ATP + H2O <=> Phosphoribosyl-AMP + Diphosphate (R04035, EC 3.6.1.31). Catalysed by phosphoribosyl-ATP pyrophosphohydrolase: hisI (LRC_06680).
3) Phosphoribosyl-AMP <=> 5-(5-Phospho-D-ribosylaminoformimino)-1-(5-phosphoribosyl)-imidazole-4-carboxamide. Phosphoribosyl-AMP + H2O <=> 5-(5-Phospho-D-ribosylaminoformimino)-1-(5-phosphoribosyl)-imidazole-4-carboxamide (R04037, EC 3.5.4.19). Catalysed by phosphoribosyl-AMP cyclohydrolase: hisL (LRC_06670).
4) 5-(5-Phospho-D-ribosylaminoformimino)-1-(5-phosphoribosyl)-imidazole-4-carboxamide <=> N-(5'-Phospho-D-1'-ribulosylformimino)-5-amino-1-(5''-phospho-D-ribosyl)-4-imidazolecarboxamide (R04640, EC 5.3.1.16). Catalysed by phosphoribosylformimino-5-aminoimidazole carboxamide ribotide isomerase: hisA (LRC_06650).
5) N-(5'-Phospho-D-1'-ribulosylformimino)-5-amino-1-(5''-phospho-D-ribosyl)-4-imidazolecarboxamide <=> D-erythro-1-(Imidazol-4-yl)glycerol 3-phosphate. N-(5'-Phospho-D-1'-ribulosylformimino)-5-amino-1-(5''-phospho-D-ribosyl)-4-imidazolecarboxamide + L-Glutamine <=> D-erythro-1-(Imidazol-4-yl)glycerol 3-phosphate + 1-(5'-Phosphoribosyl)-5-amino-4-imidazolecarboxamide + L-Glutamate (R04558, EC 4.3.2.10). Catalysed by imidazole glycerol-phosphate synthase subunit HisF: hisF (LRC_06660); imidazole glycerol-phosphate synthase subunit HisH: hisH (LRC_06640).
6) D-erythro-1-(Imidazol-4-yl)glycerol 3-phosphate <=> 3-(Imidazol-4-yl)-2-oxopropyl phosphate. D-erythro-1-(Imidazol-4-yl)glycerol 3-phosphate <=> 3-(Imidazol-4-yl)-2-oxopropyl phosphate + H2O (R03457, EC 4.2.1.19). Catalysed by imidazoleglycerol-phosphate dehydratase: hisB (LRC_06630).
7) 3-(Imidazol-4-yl)-2-oxopropyl phosphate <=> L-Histidinol phosphate. L-Histidinol phosphate + 2-Oxoglutarate <=> 3-(Imidazol-4-yl)-2-oxopropyl phosphate + L-Glutamate (R03243, EC 2.6.1.9). Catalysed by histidinol-phosphate aminotransferase: hisC (LRC_06690).
8) L-Histidinol phosphate <=> L-Histidinol. L-Histidinol phosphate + H2O <=> L-Histidinol + Orthophosphate (R03013, EC 3.1.3.15). Catalysed by histidinol-phosphatase (PHP family): hisK (LRC_06590).
9) L-Histidinol <=> L-Histidinal. L-Histidinol + NAD+ <=> L-Histidinal + NADH + H+ (R03012, EC 1.1.1.23). Catalysed by histidinol dehydrogenase: hisD (LRC_06620).
10) L-Histidinal <=> L-Histidine. L-Histidinal + H2O + NAD+ <=> L-Histidine + NADH + H+ (R01163, EC 1.1.1.23). Catalysed by histidinol dehydrogenase: hisD.

Reaction sequence 4:
1) alpha-D-Glucose <=> alpha-D-Glucose 6-phosphate. ATP + alpha-D-Glucose <=> ADP + alpha-D-Glucose 6-phosphate (R01786, EC 2.7.1.2). Catalysed by glucokinase: glcA (LRC_12350).
2) alpha-D-Glucose 6-phosphate <=> D-Fructose 6-phosphate (R13199, EC 5.3.1.9). Catalysed by glucose-6-phosphate isomerase: pgi (LRC_14880).
3) D-Fructose 6-phosphate <=> D-Fructose 1,6-bisphosphate. ATP + D-Fructose 6-phosphate <=> ADP + D-Fructose 1,6-bisphosphate (R00756, EC 2.7.1.11). Catalysed by 6-phosphofructokinase 1: pfk (LRC_08160).
4) D-Fructose 1,6-bisphosphate <=> Glycerone phosphate + D-Glyceraldehyde 3-phosphate (R01068, EC 4.1.2.13). Catalysed by fructose-bisphosphate aldolase, class II: fba (LRC_15160).
5) Glycerone phosphate <=> D-Glyceraldehyde 3-phosphate. D-Glyceraldehyde 3-phosphate <=> Glycerone phosphate (R01015, EC 5.3.1.1). Catalysed by triosephosphate isomerase (TIM): tpiA (LRC_06430).
6) D-Glyceraldehyde 3-phosphate <=> 3-Phospho-D-glyceroyl phosphate. D-Glyceraldehyde 3-phosphate + Orthophosphate + NAD+ <=> 3-Phospho-D-glyceroyl phosphate + NADH + H+ (R01061, EC 1.2.1.12). Catalysed by glyceraldehyde 3-phosphate dehydrogenase (phosphorylating): gapA (LRC_06410).
7) 3-Phospho-D-glyceroyl phosphate <=> 3-Phospho-D-glycerate. ATP + 3-Phospho-D-glycerate <=> ADP + 3-Phospho-D-glyceroyl phosphate (R01512, EC 2.7.2.3). Catalysed by phosphoglycerate kinase: pgk (LRC_06420).
8) 3-Phospho-D-glycerate <=> 2-Phospho-D-glycerate. 2-Phospho-D-glycerate <=> 3-Phospho-D-glycerate (R01518, EC 5.4.2.11). Catalysed by 2,3-bisphosphoglycerate-dependent phosphoglycerate mutase: pgm (LRC_03920), LRC_17420.
9) 2-Phospho-D-glycerate <=> Phosphoenolpyruvate. 2-Phospho-D-glycerate <=> Phosphoenolpyruvate + H2O (R00658, EC 4.2.1.11). Catalysed by enolase 1/2/3: eno (LRC_06440).
10) Phosphoenolpyruvate <=> Pyruvate. ATP + Pyruvate <=> ADP + Phosphoenolpyruvate (R00200, EC 2.7.1.40). Catalysed by pyruvate kinase: LRC_08170.

Reaction sequence 5:
1) L-Aspartate <=> 4-Phospho-L-aspartate. ATP + L-Aspartate <=> ADP + 4-Phospho-L-aspartate (R00480, EC 2.7.2.4). Catalysed by aspartate kinase: lysC (LRC_13030), LRC_18430.
2) 4-Phospho-L-aspartate <=> L-Aspartate 4-semialdehyde. L-Aspartate 4-semialdehyde + Orthophosphate + NADP+ <=> 4-Phospho-L-aspartate + NADPH + H+ (R02291, EC 1.2.1.11). Catalysed by aspartate-semialdehyde dehydrogenase: asd (LRC_11140).
3) L-Aspartate 4-semialdehyde <=> (2S,4S)-4-Hydroxy-2,3,4,5-tetrahydrodipicolinate. L-Aspartate 4-semialdehyde + Pyruvate <=> (2S,4S)-4-Hydroxy-2,3,4,5-tetrahydrodipicolinate + H2O (R10147, EC 4.3.3.7). Catalysed by 4-hydroxy-tetrahydrodipicolinate synthase: dhdPS (LRC_12510).
4) (2S,4S)-4-Hydroxy-2,3,4,5-tetrahydrodipicolinate <=> 2,3,4,5-Tetrahydrodipicolinate. 2,3,4,5-Tetrahydrodipicolinate + NAD+ + H2O <=> (2S,4S)-4-Hydroxy-2,3,4,5-tetrahydrodipicolinate + NADH + H+ (R04198, EC 1.17.1.8). Catalysed by 4-hydroxy-tetrahydrodipicolinate reductase: dapB (LRC_09790). Alternatively: 2,3,4,5-Tetrahydrodipicolinate + NADP+ + H2O <=> (2S,4S)-4-Hydroxy-2,3,4,5-tetrahydrodipicolinate + NADPH + H+ (R04199, EC 1.17.1.8). Catalysed by 4-hydroxy-tetrahydrodipicolinate reductase: dapB.
5) 2,3,4,5-Tetrahydrodipicolinate <=> N-Acetyl-L-2-amino-6-oxopimelate. 2,3,4,5-Tetrahydrodipicolinate + Acetyl-CoA + H2O <=> N-Acetyl-L-2-amino-6-oxopimelate + CoA (R04364, EC 2.3.1.89). Catalysed by tetrahydrodipicolinate N-acetyltransferase: LRC_14820.
6) N-Acetyl-L-2-amino-6-oxopimelate <=> N6-Acetyl-LL-2,6-diaminoheptanedioate. N6-Acetyl-LL-2,6-diaminoheptanedioate + 2-Oxoglutarate <=> N-Acetyl-L-2-amino-6-oxopimelate + L-Glutamate (R04467, EC 2.6.1.-). Catalysed by aminotransferase: LRC_09360.
7) N6-Acetyl-LL-2,6-diaminoheptanedioate <=> LL-2,6-Diaminoheptanedioate. N6-Acetyl-LL-2,6-diaminoheptanedioate + H2O <=> Acetate + LL-2,6-Diaminoheptanedioate (R02733, EC 3.5.1.47). Catalysed by N-acetyldiaminopimelate deacetylase: LRC_14810.
8) LL-2,6-Diaminoheptanedioate <=> meso-2,6-Diaminoheptanedioate (R02735, EC 5.1.1.7). Catalysed by diaminopimelate epimerase: dapF (LRC_12850).
9) meso-2,6-Diaminoheptanedioate <=> L-Lysine. meso-2,6-Diaminoheptanedioate <=> L-Lysine + CO2 (R00451, EC 4.1.1.20). Catalysed by diaminopimelate decarboxylase: lysA (LRC_00910), LRC_08780.

Reaction sequence 6:
1) Oxaloacetate + Acetyl-CoA <=> Citrate. Citrate + CoA <=> Acetyl-CoA + H2O + Oxaloacetate (R00351, EC 2.3.3.5). Catalysed by 2-methylcitrate synthase: prpC (LRC_05950).
2) Citrate <=> Isocitrate. Citrate <=> cis-Aconitate + H2O (R01325, EC 4.2.1.3). Catalysed by aconitate hydratase A / 2-methylisocitrate dehydratase: acnA (LRC_05940). Then: Isocitrate <=> cis-Aconitate + H2O (R01900, EC 4.2.1.3). Catalysed by aconitate hydratase A / 2-methylisocitrate dehydratase: acnA. Alternatively: Citrate <=> Isocitrate (R01324, EC 4.2.1.3). Catalysed by aconitate hydratase A / 2-methylisocitrate dehydratase: acnA.
3) Isocitrate <=> 2-Oxoglutarate. Isocitrate + NADP+ <=> Oxalosuccinate + NADPH + H+ (R01899, EC 1.1.1.42). Catalysed by isocitrate dehydrogenase: LRC_05960. Then: Oxalosuccinate <=> 2-Oxoglutarate + CO2 (R00268, EC 1.1.1.42). Catalysed by isocitrate dehydrogenase: LRC_05960. Alternatively: Isocitrate + NADP+ <=> 2-Oxoglutarate + CO2 + NADPH + H+ (R00267, EC 1.1.1.42). Catalysed by isocitrate dehydrogenase: LRC_05960.

Reaction sequence 7:
1) D-Fructose 6-phosphate <=> D-Glucosamine 6-phosphate. L-Glutamine + D-Fructose 6-phosphate <=> L-Glutamate + D-Glucosamine 6-phosphate (R00768, EC 2.6.1.16). Catalysed by glutamine---fructose-6-phosphate transaminase (isomerizing): LRC_17690.
2) D-Glucosamine 6-phosphate <=> alpha-D-Glucosamine 1-phosphate. alpha-D-Glucosamine 1-phosphate <=> D-Glucosamine 6-phosphate (R02060, EC 5.4.2.10). Catalysed by phosphoglucosamine mutase: glmM (LRC_15370).
3) alpha-D-Glucosamine 1-phosphate <=> N-Acetyl-alpha-D-glucosamine 1-phosphate. Acetyl-CoA + alpha-D-Glucosamine 1-phosphate <=> CoA + N-Acetyl-alpha-D-glucosamine 1-phosphate (R05332, EC 2.3.1.157). Catalysed by bifunctional UDP-N-acetylglucosamine pyrophosphorylase / glucosamine-1-phosphate N-acetyltransferase: glmU (LRC_04580).
4) N-Acetyl-alpha-D-glucosamine 1-phosphate <=> UDP-N-acetyl-alpha-D-glucosamine. UTP + N-Acetyl-alpha-D-glucosamine 1-phosphate <=> Diphosphate + UDP-N-acetyl-alpha-D-glucosamine (R00416, EC 2.7.7.23). Catalysed by bifunctional UDP-N-acetylglucosamine pyrophosphorylase / glucosamine-1-phosphate N-acetyltransferase: glmU.
5) UDP-N-acetyl-alpha-D-glucosamine <=> UDP-N-acetyl-3-(1-carboxyvinyl)-D-glucosamine. Phosphoenolpyruvate + UDP-N-acetyl-alpha-D-glucosamine <=> UDP-N-acetyl-3-(1-carboxyvinyl)-D-glucosamine + Orthophosphate (R00660, EC 2.5.1.7). Catalysed by UDP-N-acetylglucosamine 1-carboxyvinyltransferase: murA (LRC_04820), murA (LRC_13550).
6) UDP-N-acetyl-3-(1-carboxyvinyl)-D-glucosamine <=> UDP-N-acetylmuramate. UDP-N-acetylmuramate + NAD+ <=> UDP-N-acetyl-3-(1-carboxyvinyl)-D-glucosamine + NADH + H+ (R03191, EC 1.3.1.98). Catalysed by UDP-N-acetylmuramate dehydrogenase: murB (LRC_06710). Alternatively: UDP-N-acetylmuramate + NADP+ <=> UDP-N-acetyl-3-(1-carboxyvinyl)-D-glucosamine + NADPH + H+ (R03192, EC 1.3.1.98). Catalysed by UDP-N-acetylmuramate dehydrogenase: murB.

Reaction sequence 8:
1) Chorismate <=> Anthranilate. Chorismate + Ammonia <=> Anthranilate + Pyruvate + H2O (R00985, EC 4.1.3.27). Catalysed by anthranilate synthase component I: LRC_07900; anthranilate synthase component II: LRC_07910. Alternatively: Chorismate + L-Glutamine <=> Anthranilate + Pyruvate + L-Glutamate (R00986, EC 4.1.3.27). Catalysed by anthranilate synthase component I: LRC_07900; anthranilate synthase component II: LRC_07910.
2) Anthranilate <=> N-(5-Phospho-D-ribosyl)anthranilate. N-(5-Phospho-D-ribosyl)anthranilate + Diphosphate <=> Anthranilate + 5-Phospho-alpha-D-ribose 1-diphosphate (R01073, EC 2.4.2.18). Catalysed by anthranilate phosphoribosyltransferase: LRC_07920.
3) N-(5-Phospho-D-ribosyl)anthranilate <=> 1-(2-Carboxyphenylamino)-1-deoxy-D-ribulose 5-phosphate (R03509, EC 5.3.1.24). Catalysed by phosphoribosylanthranilate isomerase: LRC_07940.
4) 1-(2-Carboxyphenylamino)-1-deoxy-D-ribulose 5-phosphate <=> Indoleglycerol phosphate. 1-(2-Carboxyphenylamino)-1-deoxy-D-ribulose 5-phosphate <=> Indoleglycerol phosphate + CO2 + H2O (R03508, EC 4.1.1.48). Catalysed by indole-3-glycerol phosphate synthase: LRC_07930.
5) Indoleglycerol phosphate <=> L-Tryptophan. L-Serine + Indoleglycerol phosphate <=> L-Tryptophan + D-Glyceraldehyde 3-phosphate + H2O (R02722, EC 4.2.1.20). Catalysed by tryptophan synthase alpha chain: LRC_07960; tryptophan synthase beta chain: LRC_07950.

Reaction sequence 9:
1) L-Aspartate <=> 4-Phospho-L-aspartate. Reaction R00480 (lysC, LRC_18430), as in step 1 of reaction sequence 5.
2) 4-Phospho-L-aspartate <=> L-Aspartate 4-semialdehyde. Reaction R02291 (asd), as in step 2 of reaction sequence 5.
3) L-Aspartate 4-semialdehyde <=> L-Homoserine. L-Homoserine + NAD+ <=> L-Aspartate 4-semialdehyde + NADH + H+ (R01773, EC 1.1.1.3). Catalysed by homoserine dehydrogenase: LRC_01300. Alternatively: L-Homoserine + NADP+ <=> L-Aspartate 4-semialdehyde + NADPH + H+ (R01775, EC 1.1.1.3). Catalysed by homoserine dehydrogenase: LRC_01300.
4) L-Homoserine <=> O-Phospho-L-homoserine. ATP + L-Homoserine <=> ADP + O-Phospho-L-homoserine (R01771, EC 2.7.1.39). Catalysed by homoserine kinase: thrB (LRC_01310).
5) O-Phospho-L-homoserine <=> L-Threonine. O-Phospho-L-homoserine + H2O <=> L-Threonine + Orthophosphate (R01466, EC 4.2.3.1). Catalysed by threonine synthase: thrC (LRC_01290).

Reaction sequence 10:
1) L-Glutamate <=> N-Acetyl-L-glutamate. Acetyl-CoA + L-Glutamate <=> CoA + N-Acetyl-L-glutamate (R00259, EC 2.3.1.1). Catalysed by glutamate N-acetyltransferase / amino-acid N-acetyltransferase: LRC_17900.
2) N-Acetyl-L-glutamate <=> N-Acetyl-L-glutamate 5-phosphate. ATP + N-Acetyl-L-glutamate <=> ADP + N-Acetyl-L-glutamate 5-phosphate (R02649, EC 2.7.2.8). Catalysed by acetylglutamate kinase: LRC_17890.
3) N-Acetyl-L-glutamate 5-phosphate <=> N-Acetyl-L-glutamate 5-semialdehyde. N-Acetyl-L-glutamate 5-semialdehyde + Orthophosphate + NADP+ <=> N-Acetyl-L-glutamate 5-phosphate + NADPH + H+ (R03443, EC 1.2.1.38). Catalysed by N-acetyl-gamma-glutamyl-phosphate reductase: LRC_17910.
4) N-Acetyl-L-glutamate 5-semialdehyde <=> N-Acetylornithine. N-Acetylornithine + 2-Oxoglutarate <=> N-Acetyl-L-glutamate 5-semialdehyde + L-Glutamate (R02283, EC 2.6.1.11). Catalysed by acetylornithine/N-succinyldiaminopimelate aminotransferase: LRC_17880.
5) N-Acetylornithine <=> L-Ornithine. N-Acetylornithine + L-Glutamate <=> L-Ornithine + N-Acetyl-L-glutamate (R02282, EC 2.3.1.35). Catalysed by glutamate N-acetyltransferase / amino-acid N-acetyltransferase: LRC_17900.

The pathway described above: Metabolic pathways - Ligilactobacillus ruminis
KEGG pathway lrm01100
Class: Pathway map
